PlantCoreMetabolism v1.3.0 (cropsinsilico/tissue-specific-FBA-models): pyrimidineribonucleotidesinterconversion
Organism: an organism or community that the file does not name
3 reactions.

reaction | equation | compartment | EC | gene rule | PMID
UDPKIN-RXN:NIL | 0.65 ATP + 0.5 UDP + 0.35 aATP + 0.15 H+ + 0.5 aUDP <-> 0.5 aUTP + 0.5 ADP + 0.5 UTP + 0.5 aADP | cytoplasm | 2.7.4.6 | - | -
UDPKIN-RXN:NIL | 0.19 aUDP + 0.9 ATP + 1.73 H+ + 0.1 aATP + 0.81 UDP <-> 0.8 ADP + 0.2 aADP + 0.18 UTP + 0.82 UTP | plastid | 2.7.4.6 | - | -
CTPSYN-RXN:CTP synthetase | 0.18 UTP + 0.82 UTP + L-Glutamine + 0.1 aATP + 0.9 ATP + H2O -> 0.79 CTP + Pi + L-Glutamate + 0.21 CTP + 0.2 aADP + 3.51 H+ + 0.8 ADP | plastid | 6.3.4.2 | - | -